A KEGG organism pathway
Organism: Treponema paraluiscuniculi L2 (Prokaryotes > Bacteria > Spirochaetota > Treponema)
Genes are placed on KEGG's reference pathway by orthology. The organism may not use every step.
Only part of this genome's gene assignments is listed here.

## Genes
rpoA (TPLL2_0212): DNA-directed RNA polymerase subunit alpha [K03040; EC 2.7.7.6]
rpoB (TPLL2_0241): DNA-directed RNA polymerase subunit beta [K03043; EC 2.7.7.6]
rpoC (TPLL2_0242): DNA-directed RNA polymerase subunit beta prime [K03046; EC 2.7.7.6]
rpoZ (TPLL2_0701): putative DNA-directed RNA polymerase subunit omega [K03060; EC 2.7.7.6]

Name of this pathway: RNA polymerase - Treponema paraluiscuniculi L2
KEGG pathway tpaa03020
Class: Genetic Information Processing > Transcription
